AGORA2 Staphylococcus aureus subsp aureus CIGC128: Biotin metabolism
Organism: Staphylococcus aureus subsp aureus CIGC128
5 reactions and 6 genes.

1. 8-amino-7-oxononanoate synthase, EC 2.3.1.47
   L-alanine + H+ + Pimeloyl-CoA ⇌ 8-Amino-7-oxononanoate + CO2 + CoA  (cytosol)
   MetaNetX MNXR733

2. adenosylmethionine-8-amino-7-oxononanoate transaminase, EC 2.6.1.62
   8-Amino-7-oxononanoate + S-Adenosyl-L-methionine ⇌ S-Adenosyl-4-methylthio-2-oxobutanoate + 7,8-Diaminononanoate  (cytosol)
   Genes: 931459.3.250.peg
   MetaNetX MNXR700

3. dethiobiotin synthase, EC 6.3.3.3
   ATP + CO2 + 7,8-Diaminononanoate → ADP + Dethiobiotin + 3 H+ + phosphate  (cytosol)
   Genes: 931459.3.251.peg
   MetaNetX MNXR1455

4. Biotin synthase, EC 2.8.1.6
   S-Adenosyl-L-methionine + Dethiobiotin + Sulfur → Biotin + 5-Deoxyadenosine + H+ + L-methionine  (cytosol)
   Genes: 931459.3.249.peg
   MetaNetX MNXR81823

5. biotin-carboxyl-carrier-protein:carbon-dioxide ligase (ADP-forming)
   Holocarboxylase (biotin covalent bound to Lys residue of apoC) + ATP + Bicarbonate → ADP + Carboxybiotin-carboxyl-carrier protein + H+ + phosphate  (cytosol)
   Genes: DH56_RS14205 and DH56_RS14210 and unknown gene and DH56_RS13575